unknown_taxon_SEED_model (freiburgermsu/CommScores): Riboflavin metabolism
Organism: an organism or community that the file does not name
10 reactions and 14 genes.
The model file names no subsystems; reactions are grouped by the subsystem or pathway that their identifiers have in BiGG, VMH, KEGG or MetaCyc, so a group may be only a fragment of its pathway.

- D-Ribulose5-phosphate -> Formate + H+ + 3-4-dihydroxy-2-butanone4-phosphate in the cytosol. D ribulose 5 phosphate formate lyase L 3 4 dihydroxybutan 2 one 4 phosphate forming (EC 4.1.99.12), encoded by RP1_S2_assembly.RAST.CDS.2543 or RP1_S2_assembly.RAST.CDS.2543_mRNA.
- 4--1-D-Ribitylamino-5-aminouracil + 3-4-dihydroxy-2-butanone4-phosphate -> 2 H2O + Phosphate + H+ + 6-7-Dimethyl-8--1-D-ribityllumazine in the cytosol. 5 amino 6 D ribitylaminouracil butanedionetransferase (EC 2.5.1.78), encoded by RP1_S2_assembly.RAST.CDS.4074 or RP1_S2_assembly.RAST.CDS.4074_mRNA.
- H+ + 2 6-7-Dimethyl-8--1-D-ribityllumazine -> Riboflavin + 4--1-D-Ribitylamino-5-aminouracil in the cytosol. 6 7 Dimethyl 8 1 D ribityllumazine 6 7 dimethyl 8 1 D ribityllumazine 2 3 butanediyltransferase (EC 2.5.1.9), encoded by RP1_S2_assembly.RAST.CDS.698 or RP1_S2_assembly.RAST.CDS.698_mRNA.
- ATP + Riboflavin <-> ADP + FMN + H+ in the cytosol. ATP:riboflavin 5'-phosphotransferase (EC 2.7.1.26), encoded by RP1_S2_assembly.RAST.CDS.3415.
- ATP + FMN -> PPi + FAD in the cytosol. ATP:FMN adenylyltransferase (EC 2.7.7.2), encoded by RP1_S2_assembly.RAST.CDS.3415.
- 3 H2O + GTP -> PPi + Formate + 3 H+ + 2,5-Diamino-6-(5'-phosphoribosylamino)-4-pyrimidineone in the cytosol. GTP 7 8 8 9 dihydrolase diphosphate forming (EC 3.5.4.25), encoded by RP1_S2_assembly.RAST.CDS.3794 or RP1_S2_assembly.RAST.CDS.3794_mRNA.
- H2O + H+ + 2,5-Diamino-6-(5'-phosphoribosylamino)-4-pyrimidineone -> NH3 + 5-Amino-6--5-phosphoribosylaminouracil in the cytosol. 2 5 Diamino 6 hydroxy 4 5 phosphoribosylamino pyrimidine 2 aminohydrolase (EC 3.5.4.26), encoded by RP1_S2_assembly.RAST.CDS.4073.
- NADP + 5-Amino-6--5-phosphoribitylaminouracil <-> NADPH + H+ + 5-Amino-6--5-phosphoribosylaminouracil in the cytosol. 5-amino-6-(5-phosphoribitylamino)uracil:NADP+ 1'-oxidoreductase (EC 1.1.1.193), encoded by RP1_S2_assembly.RAST.CDS.4073.
- H2O + H+ + 2,5-diamino-6-ribitylamino-4(3H)-pyrimidinone 5'-phosphate -> NH3 + 5-Amino-6--5-phosphoribitylaminouracil in the cytosol. 2,5-diamino-6-ribitylamino-4(3H)-pyrimidinone 5'-phosphate deaminase (EC 3.5.4.-), encoded by RP1_S2_assembly.RAST.CDS.4073.
- H2O + 5-Amino-6--5-phosphoribitylaminouracil -> Phosphate + 4--1-D-Ribitylamino-5-aminouracil in the cytosol. pyrimidine phosphatase (EC 3.1.3.-, 3.1.3.104), encoded by (RP1_S2_assembly.RAST.CDS.2983 or RP1_S2_assembly.RAST.CDS.2983_mRNA) and (RP1_S2_assembly.RAST.CDS.5208 or RP1_S2_assembly.RAST.CDS.5208_mRNA).